Folate biosynthesis - Klebsiella pneumoniae subsp. pneumoniae ATCC 43816 KPPR1
KEGG pathway kpt00790
Organism: Klebsiella pneumoniae subsp. pneumoniae ATCC 43816 KPPR1 (Prokaryotes > Bacteria > Enterobacteria > Klebsiella)
The steps and any description are KEGG's general ones. This genome's genes are matched to them by orthology.
Class: Metabolism > Metabolism of cofactors and vitamins

[Tetrahydrofolate biosynthesis, GTP => THF (module M00126, complete in this genome)]
1. GTP => Formamidopyrimidine nucleoside triphosphate. GTP + H2O <=> Formamidopyrimidine nucleoside triphosphate (R00428, EC 3.5.4.16). Catalysed by GTP cyclohydrolase IA: folE (VK055_4932).
2. Formamidopyrimidine nucleoside triphosphate => 2,5-Diaminopyrimidine nucleoside triphosphate. Formamidopyrimidine nucleoside triphosphate + H2O <=> 2,5-Diaminopyrimidine nucleoside triphosphate + Formate (R05046, EC 3.5.4.16). Catalysed by GTP cyclohydrolase IA: folE.
3. 2,5-Diaminopyrimidine nucleoside triphosphate <=> 2,5-Diamino-6-(5'-triphosphoryl-3',4'-trihydroxy-2'-oxopentyl)-amino-4-oxopyrimidine (R05048, EC 3.5.4.16). Catalysed by GTP cyclohydrolase IA: folE.
4. 2,5-Diamino-6-(5'-triphosphoryl-3',4'-trihydroxy-2'-oxopentyl)-amino-4-oxopyrimidine => 7,8-Dihydroneopterin 3'-triphosphate. 7,8-Dihydroneopterin 3'-triphosphate + H2O <=> 2,5-Diamino-6-(5'-triphosphoryl-3',4'-trihydroxy-2'-oxopentyl)-amino-4-oxopyrimidine (R04639, EC 3.5.4.16). Catalysed by GTP cyclohydrolase IA: folE.
5. 7,8-Dihydroneopterin 3'-triphosphate => Dihydroneopterin phosphate. 7,8-Dihydroneopterin 3'-triphosphate + H2O <=> Dihydroneopterin phosphate + Diphosphate (R04638, EC 3.6.1.67). Catalysed by dihydroneopterin triphosphate diphosphatase: ntpA (VK055_0068).
6. Dihydroneopterin phosphate => 7,8-Dihydroneopterin. Reaction R04621. No gene is listed for this step.
- Alternative to steps 5-6: 7,8-Dihydroneopterin 3'-triphosphate => 7,8-Dihydroneopterin. 7,8-Dihydroneopterin 3'-triphosphate + 3 H2O <=> 7,8-Dihydroneopterin + 3 Orthophosphate (R04620, EC 3.1.3.1). Catalysed by alkaline phosphatase: phoA (VK055_2229).
7. 7,8-Dihydroneopterin => 6-(Hydroxymethyl)-7,8-dihydropterin. 7,8-Dihydroneopterin <=> Glycolaldehyde + 6-(Hydroxymethyl)-7,8-dihydropterin (R03504, EC 4.1.2.25). Catalysed by 7,8-dihydroneopterin aldolase/epimerase/oxygenase: folB (VK055_4010).
8. 6-(Hydroxymethyl)-7,8-dihydropterin => 6-Hydroxymethyl-7,8-dihydropterin diphosphate. ATP + 6-(Hydroxymethyl)-7,8-dihydropterin <=> AMP + 6-Hydroxymethyl-7,8-dihydropterin diphosphate (R03503, EC 2.7.6.3). Catalysed by 2-amino-4-hydroxy-6-hydroxymethyldihydropteridine diphosphokinase: folK (VK055_2426).
9. From the product of step 7: 6-(Hydroxymethyl)-7,8-dihydropterin => Dihydropteroate. 6-(Hydroxymethyl)-7,8-dihydropterin + 4-Aminobenzoate <=> Dihydropteroate + H2O (R03066, EC 2.5.1.15). Catalysed by dihydropteroate synthase: folP (VK055_3890).
10. From the product of step 8: 6-Hydroxymethyl-7,8-dihydropterin diphosphate => Dihydropteroate. 6-Hydroxymethyl-7,8-dihydropterin diphosphate + 4-Aminobenzoate <=> Diphosphate + Dihydropteroate (R03067, EC 2.5.1.15). Catalysed by dihydropteroate synthase: folP.
11. Dihydropteroate => Dihydrofolate. ATP + Dihydropteroate + L-Glutamate <=> ADP + Orthophosphate + Dihydrofolate (R02237, EC 6.3.2.12, 6.3.2.17). Catalysed by dihydrofolate synthase / folylpolyglutamate synthase: folC (VK055_4808).
12. Dihydrofolate <=> Tetrahydrofolate. Tetrahydrofolate + NAD+ <=> Dihydrofolate + NADH + H+ (R00936, EC 1.5.1.3). Catalysed by dihydrofolate reductase: dyrA (VK055_2529); dihydromonapterin reductase / dihydrofolate reductase: VK055_0984. Alternatively: Tetrahydrofolate + NADP+ <=> Dihydrofolate + NADPH + H+ (R00939, EC 1.5.1.3). Catalysed by dihydrofolate reductase: dyrA; dihydromonapterin reductase / dihydrofolate reductase: VK055_0984.

[PreQ1 biosynthesis, GTP => 7-Aminomethyl-7-deazaguanine (module M00988, complete in this genome)]
1. GTP => Formamidopyrimidine nucleoside triphosphate. Reaction R00428 (folE), as in step 1 of module M00126.
2. Formamidopyrimidine nucleoside triphosphate => 2,5-Diaminopyrimidine nucleoside triphosphate. Reaction R05046 (folE), as in step 2 of module M00126.
3. 2,5-Diaminopyrimidine nucleoside triphosphate => 2,5-Diamino-6-(5'-triphosphoryl-3',4'-trihydroxy-2'-oxopentyl)-amino-4-oxopyrimidine. Reaction R05048 (folE), as in step 3 of module M00126.
4. 2,5-Diamino-6-(5'-triphosphoryl-3',4'-trihydroxy-2'-oxopentyl)-amino-4-oxopyrimidine => 7,8-Dihydroneopterin 3'-triphosphate. Reaction R04639 (folE), as in step 4 of module M00126.
5. 7,8-Dihydroneopterin 3'-triphosphate => 6-Carboxy-5,6,7,8-tetrahydropterin. 7,8-Dihydroneopterin 3'-triphosphate + H2O <=> 6-Carboxy-5,6,7,8-tetrahydropterin + Acetaldehyde + Triphosphate (R09959, EC 4.1.2.50). Catalysed by 6-pyruvoyltetrahydropterin/6-carboxytetrahydropterin synthase: queD (VK055_4395).
6. 6-Carboxy-5,6,7,8-tetrahydropterin => 7-Carboxy-7-carbaguanine. 6-Carboxy-5,6,7,8-tetrahydropterin <=> 7-Carboxy-7-carbaguanine + Ammonia (R10002, EC 4.3.99.3). Catalysed by 7-carboxy-7-deazaguanine synthase: VK055_4394.
7. 7-Carboxy-7-carbaguanine => 7-Cyano-7-carbaguanine. 2 ATP + Ammonia + 7-Carboxy-7-carbaguanine <=> 2 AMP + 2 Diphosphate + 7-Cyano-7-carbaguanine (R09978, EC 6.3.4.20). Catalysed by 7-cyano-7-deazaguanine synthase: queC (VK055_2146).
8. 7-Cyano-7-carbaguanine => 7-Aminomethyl-7-carbaguanine. 7-Aminomethyl-7-carbaguanine + 2 NADP+ <=> 7-Cyano-7-carbaguanine + 2 NADPH + 2 H+ (R07605, EC 1.7.1.13). Catalysed by 7-cyano-7-deazaguanine reductase: queF (VK055_4377).

[Molybdenum cofactor biosynthesis, GTP => molybdenum cofactor (module M00880, complete in this genome)]
1. GTP => (8S)-3',8-Cyclo-7,8-dihydroguanosine 5'-triphosphate. GTP + S-Adenosyl-L-methionine + Reduced acceptor <=> (8S)-3',8-Cyclo-7,8-dihydroguanosine 5'-triphosphate + 5'-Deoxyadenosine + L-Methionine + Acceptor (R09394, EC 4.1.99.22). Catalysed by GTP 3',8-cyclase: moaA (VK055_1721).
2. (8S)-3',8-Cyclo-7,8-dihydroguanosine 5'-triphosphate => Precursor Z. (8S)-3',8-Cyclo-7,8-dihydroguanosine 5'-triphosphate + H2O <=> Precursor Z + Diphosphate (R11372, EC 4.6.1.17). Catalysed by cyclic pyranopterin monophosphate synthase: moaC (VK055_1719).
3. Precursor Z => Molybdopterin. Precursor Z + 2 Thiocarboxy-[sulfur-carrier protein] <=> Molybdopterin + 2 Sulfur-carrier protein (R09395, EC 2.8.1.12). Catalysed by molybdopterin synthase catalytic subunit: VK055_1717.
4. Molybdopterin => Adenylated molybdopterin. ATP + Molybdopterin <=> Diphosphate + Adenylated molybdopterin (R09726, EC 2.7.7.75). Catalysed by molybdopterin adenylyltransferase: moaB (VK055_1720); molybdopterin adenylyltransferase: mog (VK055_2565).
5. Adenylated molybdopterin => Molybdoenzyme molybdenum cofactor. Adenylated molybdopterin + Molybdate <=> Molybdoenzyme molybdenum cofactor + AMP + H2O (R09735, EC 2.10.1.1). Catalysed by molybdopterin molybdotransferase: VK055_1667.

[Further reactions]
- GTP => 2,5-Diamino-6-(5-phospho-D-ribosylamino)pyrimidin-4(3H)-one. GTP + 4 H2O <=> Formate + 2,5-Diamino-6-(5-phospho-D-ribosylamino)pyrimidin-4(3H)-one + 2 Orthophosphate (R00425, EC 3.5.4.25). Catalysed by GTP cyclohydrolase II: ribA (VK055_1178).
- 7,8-Dihydroneopterin 3'-triphosphate => 6-Pyruvoyltetrahydropterin. 7,8-Dihydroneopterin 3'-triphosphate <=> 6-Pyruvoyltetrahydropterin + Triphosphate (R04286, EC 4.2.3.12). Catalysed by 6-pyruvoyltetrahydropterin/6-carboxytetrahydropterin synthase: queD.
- 7,8-Dihydroneopterin 3'-triphosphate <=> 7,8-Dihydromonapterin 3'-triphosphate (R11082, EC 5.1.99.7). Catalysed by D-erythro-7,8-dihydroneopterin triphosphate epimerase: folX (VK055_4822).
- 7,8-Dihydroneopterin => 7,8-Dihydroxanthopterin. 7,8-Dihydroneopterin + Oxygen <=> 7,8-Dihydroxanthopterin + Formate + Glycolaldehyde (R11037, EC 1.13.11.81). Catalysed by 7,8-dihydroneopterin aldolase/epimerase/oxygenase: folB.
- 7,8-Dihydroneopterin <=> 7,8-Dihydromonapterin (R11073, EC 5.1.99.8). Catalysed by 7,8-dihydroneopterin aldolase/epimerase/oxygenase: folB.
- 7,8-Dihydromonapterin => 5,6,7,8-Tetrahydromonapterin. 5,6,7,8-Tetrahydromonapterin + NADP+ <=> 7,8-Dihydromonapterin + NADPH + H+ (R11019, EC 1.5.1.50). Catalysed by dihydromonapterin reductase / dihydrofolate reductase: VK055_0984.
- Dihydrofolate <=> Folate. Dihydrofolate + NAD+ <=> Folate + NADH + H+ (R02235, EC 1.5.1.3). Catalysed by dihydrofolate reductase: dyrA.
- Folate => Tetrahydrofolate. Tetrahydrofolate + 2 NAD+ <=> Folate + 2 NADH + 2 H+ (R00937, EC 1.5.1.3). Catalysed by dihydrofolate reductase: dyrA.
- Tetrahydrofolate <=> THF-L-glutamate. ATP + Tetrahydrofolate + L-Glutamate <=> ADP + Orthophosphate + THF-L-glutamate (R00942, EC 6.3.2.17). Catalysed by dihydrofolate synthase / folylpolyglutamate synthase: folC.
- Folate => Tetrahydrofolate. Tetrahydrofolate + 2 NADP+ <=> Folate + 2 NADPH + 2 H+ (R00940, EC 1.5.1.3). Catalysed by dihydrofolate reductase: dyrA.
- Dihydrofolate <=> Folate. Dihydrofolate + NADP+ <=> Folate + NADPH + H+ (R02236, EC 1.5.1.3). Catalysed by dihydrofolate reductase: dyrA.
- 7,8-Dihydrobiopterin => Tetrahydrobiopterin. Tetrahydrobiopterin + NADP+ <=> 7,8-Dihydrobiopterin + NADPH + H+ (R11765, EC 1.5.1.3). Catalysed by dihydrofolate reductase: dyrA.
- Molybdoenzyme molybdenum cofactor => Guanylyl molybdenum cofactor. Molybdoenzyme molybdenum cofactor + GTP <=> Guanylyl molybdenum cofactor + Diphosphate (R11581, EC 2.7.7.77). Catalysed by molybdenum cofactor guanylyltransferase: mobA (VK055_3306).
- Chorismate => 4-Amino-4-deoxychorismate. Chorismate + L-Glutamine <=> 4-Amino-4-deoxychorismate + L-Glutamate (R01716, EC 2.6.1.85). Catalysed by para-aminobenzoate synthetase component II: VK055_3728; para-aminobenzoate synthetase component I: pabB (VK055_0122).
- 4-Amino-4-deoxychorismate => 4-Aminobenzoate. 4-Amino-4-deoxychorismate <=> 4-Aminobenzoate + Pyruvate (R05553, EC 4.1.3.38). Catalysed by 4-amino-4-deoxychorismate lyase: pabC (VK055_1371).
- THF-polyglutamate <=> THF-polyglutamate. ATP + THF-polyglutamate(n) + L-Glutamate <=> ADP + Orthophosphate + THF-polyglutamate(n+1) (R04241, EC 6.3.2.17). Catalysed by dihydrofolate synthase / folylpolyglutamate synthase: folC.

[Modules complete in this genome]
- Tetrahydrofolate biosynthesis, GTP => THF (M00126)
- Molybdenum cofactor biosynthesis, GTP => molybdenum cofactor (M00880)
- PreQ1 biosynthesis, GTP => 7-Aminomethyl-7-deazaguanine (M00988)
